One subsystem of 1249651.3 (emmamglass/Bacterial_Pathogens_GENRE_Database), a genome-scale metabolic model of Ehrlichia chaffeensis str. Heartland: 10 reactions and 11 genes.
The model file names no subsystems; reactions are grouped by the subsystem or pathway that their identifiers have in BiGG, VMH, KEGG or MetaCyc, so a group may be only a fragment of its pathway.
The model names genes by KEGG entries, such as vna:PN96_17665. These are probably homologs, not this organism's own genes.

1. R09800, EC 3.5.4.44
   Ectoine + H2O ⇌ (2S)-2-acetamido-4-aminobutanoate  (cytosol)
   Genes: vna:PN96_17665

2. 5,10-Methylenetetrahydrofolate:glycine hydroxymethyltransferase, EC 2.1.2.1
   L-Serine + Tetrahydrofolate ⇌ H2O + Glycine + 5-10-Methylenetetrahydrofolate  (cytosol)
   Genes: ech:ECH_0311

3. 5-aminolevulinate synthase, EC 2.3.1.37
   Glycine + H+ + Succinyl-CoA ⇌ CoA + CO2 + 5-Aminolevulinate  (cytosol)
   Genes: ech:ECH_0092

4. S-Aminomethyldihydrolipoylprotein:(6S)-Tetrahydrofolate Aminomethyltransferase (Ammonia-Forming), EC 2.1.2.10
   S-Aminomethyldihydrolipoylprotein + Tetrahydrofolate ⇌ NH3 + 5-10-Methylenetetrahydrofolate + Dihydrolipolprotein  (cytosol)
   Genes: mym:A176_000558

5. dihydrolipoylprotein:NAD+ oxidoreductase, EC 1.8.1.4
   Dihydrolipolprotein + NAD ⇌ Lipoylprotein + NADH + H+  (cytosol)
   Genes: ech:ECH_0992 or ech:ECH_0509

6. O-Phospho-L-homoserine phospho-lyase (adding water), EC 4.2.3.1, 4.2.99.2
   O-Phospho-L-homoserine + H2O → Phosphate + L-Threonine  (cytosol)
   Genes: cff:CFF8240_1082

7. Aspartate Kinase, EC 2.7.2.4
   ATP + L-Aspartate ⇌ ADP + 4-Phospho-L-aspartate  (cytosol)
   Genes: echa:ECHHL_0161

8. Aspartate-Semialdehyde Dehydrogenase, EC 1.2.1.11
   4-Phospho-L-aspartate + NADPH + H+ ⇌ L-Aspartate4-semialdehyde + NADP + Phosphate  (cytosol)
   Genes: ech:ECH_0016 or kci:CKCE_0405

9. Cdp-Diacylglycerol:L-Serine 3-Phosphatidyltransferase, EC 2.7.8.8
   L-Serine + CDP-diacylglycerol ⇌ CMP + H+ + ps_BS  (cytosol)
   Genes: echj:ECHJAX_0362

10. L-Serine Hydro-Lyase (Adding Hydrogen Sulfide, L-Cysteine-Forming), EC 4.2.1.22
   L-Serine + H+ + H2S ⇌ H2O + L-Cysteine  (cytosol)

Subsystem: Glycine, serine and threonine metabolism